Path2Models BMID000000141958: Glycine, serine and threonine metabolism
Organism: Lacinutrix sp. (strain 5H-3-7-4)
31 reactions and 52 genes.
The model assigns no subsystems; reactions are grouped by the KEGG pathway of their KEGG reaction, so a group may be only a fragment of its pathway. Arrows are two-way because the pipeline did not curate directions.

- H2O + L-cystathionine dizwitterion ⇌ homocysteine zwitterion + L-serine in the intracellular. L-serine hydro-lyase (adding homocysteine; L-cystathionine-forming) (EC 4.2.1.22), encoded by Lacal_1808 or Lacal_2360.
- H2O + O-phospho-L-serine ⇌ L-serine + phosphate in the intracellular. O-phospho-L-serine phosphohydrolase (EC 3.1.3.2, 3.1.3.26, 3.1.3.3, 3.1.3.8), encoded by Lacal_2571 or MetaCyc_GHSZ_2612_MONOMER.
- (6R)-5,10-methylenetetrahydrofolate + H2O + glycine ⇌ L-serine + (6S)-5,6,7,8-tetrahydrofolate in the intracellular. 5,10-Methylenetetrahydrofolate:glycine hydroxymethyltransferase (EC 2.1.2.1), encoded by Lacal_2930 or Lacal_2383 or MetaCyc_GHSZ_2976_MONOMER.
- NH4(+) + pyruvate ⇌ L-serine in the intracellular. L-serine ammonia-lyase (EC 4.2.1.13, 4.3.1.15, 4.3.1.17, 4.3.1.19), encoded by Lacal_2301 or Lacal_0614 or MetaCyc_GHSZ_2341_MONOMER.
- H(+) + CMP + 3-sn-phosphatidyl-L-serine ⇌ a CDP-diacylglycerol + L-serine in the intracellular. CDP-diacylglycerol:L-serine 3-phosphatidyltransferase (EC 2.7.8.8), encoded by Lacal_0097.
- H2O + D-glyceraldehyde 3-phosphate + L-tryptophan zwitterion ⇌ L-serine + (1S,2R)-1-C-(indol-3-yl)glycerol 3-phosphate(2-) in the intracellular. L-serine hydro-lyase [adding 1-C-(indol-3-yl)glycerol 3-phosphate; L-tryptophan and glyceraldehyde-3-phosphate-forming] (EC 4.2.1.20), encoded by Lacal_1733 or Lacal_1734 or MetaCyc_GHSZ_1762_MONOMER or MetaCyc_GHSZ_1763_MONOMER.
- H2O + L-cysteine zwitterion ⇌ H(+) + L-serine + hydrogen sulfide in the intracellular. L-serine hydro-lyase (adding hydrogen sulfide, L-cysteine-forming) (EC 4.2.1.22, 4.4.1.1), encoded by Lacal_1808 or Lacal_2360.
- L-serine + glyoxylate ⇌ glycine + 3-hydroxypyruvate in the intracellular. L-Serine:glyoxylate aminotransferase (EC 2.6.1.45), encoded by Lacal_2930.
- glycine + acetaldehyde ⇌ L-allothreonine zwitterion in the intracellular. L-Allothreonine acetaldehyde-lyase (EC 4.1.2.48, 4.1.2.49, 4.1.2.5), encoded by Lacal_2356.
- glycine + acetaldehyde ⇌ L-threonine zwitterion in the intracellular. L-threonine acetaldehyde-lyase (glycine-forming) (EC 4.1.2.48, 4.1.2.5), encoded by Lacal_2356 or MetaCyc_GHSZ_2397_MONOMER.
- NH4(+) + 2-oxobutanoate ⇌ L-threonine zwitterion in the intracellular. L-threonine ammonia-lyase (2-oxobutanoate-forming) (EC 4.3.1.19), encoded by Lacal_0614 or MetaCyc_GHSZ_627_MONOMER.
- O-phosphonato-L-homoserine(2-) + H2O ⇌ L-threonine zwitterion + phosphate in the intracellular. O-phospho-L-homoserine phosphate-lyase (adding water;L-threonine-forming) (EC 4.2.3.1, 4.2.99.2), encoded by Lacal_2615 or MetaCyc_GHSZ_2659_MONOMER.
- 2 H(+) + NADH(2-) + L-2-amino-3-oxobutanoate ⇌ L-threonine zwitterion + NAD(+) in the intracellular. L-threonine:NAD+ oxidoreductase (EC 1.1.1.103), encoded by MetaCyc_GHSZ_1170_MONOMER.
- H(+) + NADH(2-) + 3-phospho-hydroxypyruvate ⇌ 3-phospho-D-glycerate + NAD(+) in the intracellular. 3-Phospho-D-glycerate:NAD+ 2-oxidoreductase (EC 1.1.1.95), encoded by Lacal_0773 or Lacal_2393 or MetaCyc_GHSZ_788_MONOMER or MetaCyc_GHSZ_2434_MONOMER.
- 3-phospho-D-glycerate ⇌ 2-phospho-D-glycerate in the intracellular. 2-Phospho-D-glycerate 2,3-phosphomutase (EC 5.4.2.1, 5.4.2.4), encoded by Lacal_0497 or MetaCyc_GHSZ_2986_MONOMER or MetaCyc_GHSZ_508_MONOMER.
- H(+) + 3-phospho-D-glycerate + ADP ⇌ D-glycerate + ATP in the intracellular. ATP:(R)-glycerate 3-phosphotransferase (EC 2.7.1.31), encoded by Lacal_1581 or MetaCyc_GHSZ_1604_MONOMER.
- H(+) + NADH(2-) + L-aspartate 4-semialdehyde ⇌ L-homoserine zwitterion + NAD(+) in the intracellular. L-Homoserine:NAD+ oxidoreductase (EC 1.1.1.3), encoded by Lacal_2613.
- H(+) + O-phosphonato-L-homoserine(2-) + ADP ⇌ ATP + L-homoserine zwitterion in the intracellular. ATP:L-homoserine O-phosphotransferase (EC 2.7.1.39), encoded by Lacal_2614 or MetaCyc_GHSZ_2658_MONOMER.
- H(+) + L-aspartate 4-semialdehyde + NADPH ⇌ L-homoserine zwitterion + NADP(+) in the intracellular. L-homoserine:NADP+ oxidoreductase (EC 1.1.1.3), encoded by Lacal_2613 or MetaCyc_GHSZ_2657_MONOMER.
- H(+) + 4-phosphonato-L-aspartic acid(2-) + NADPH ⇌ L-aspartate 4-semialdehyde + NADP(+) + phosphate in the intracellular. L-Aspartate-4-semialdehyde:NADP+ oxidoreductase (phosphorylating) (EC 1.2.1.11), encoded by Lacal_0922 or MetaCyc_GHSZ_937_MONOMER.
- H(+) + betaine aldehyde + NADPH ⇌ NADP(+) + choline in the intracellular. R08558 (EC 1.1.1.-, 1.1.1.1), encoded by Lacal_1626.
- choline + an oxidized electron acceptor ⇌ AH2 + betaine aldehyde in the intracellular. choline:acceptor 1-oxidoreductase (EC 1.1.99.1), encoded by Lacal_1626 or MetaCyc_GHSZ_1649_MONOMER.
- H(+) + NADH(2-) + betaine aldehyde ⇌ NAD(+) + choline in the intracellular. R08557 (EC 1.1.1.-, 1.1.1.1, 1.1.99.1), encoded by Lacal_1626.
- H(+) + NADH(2-) + lipoylprotein ⇌ dihydrolipoylprotein + NAD(+) in the intracellular. dihydrolipoylprotein:NAD+ oxidoreductase (EC 1.8.1.4), encoded by Lacal_2231 or Lacal_2688.
- NH4(+) + dihydrolipoylprotein + (6R)-5,10-methylenetetrahydrofolate ⇌ (6S)-5,6,7,8-tetrahydrofolate + S(8)-aminomethyldihydrolipoylprotein in the intracellular. S-aminomethyldihydrolipoylprotein:(6S)-tetrahydrofolate aminomethyltransferase (ammonia-forming) (EC 2.1.2.10), encoded by Lacal_2383 or Lacal_2930.
- CO(2) + S(8)-aminomethyldihydrolipoylprotein ⇌ glycine + lipoylprotein in the intracellular. glycine:lipoylprotein oxidoreductase (decarboxylating and acceptor-aminomethylating) (EC 1.4.4.2), encoded by Lacal_1499.
- H(+) + CoA + L-2-amino-3-oxobutanoate ⇌ acetyl-CoA(4-) + glycine in the intracellular. Acetyl-CoA:glycine C-acetyltransferase (EC 2.3.1.29, 2.3.1.37), encoded by Lacal_0946 or Lacal_2361 or MetaCyc_GHSZ_961_MONOMER.
- ATP + L-aspartate(1-) ⇌ 4-phosphonato-L-aspartic acid(2-) + ADP in the intracellular. ATP:L-aspartate 4-phosphotransferase (EC 2.7.2.4), encoded by Lacal_0780 or Lacal_1195 or Lacal_2613 or MetaCyc_GHSZ_795_MONOMER or MetaCyc_GHSZ_1213_MONOMER.
- 2-oxoglutarate + O-phospho-L-serine ⇌ 3-phospho-hydroxypyruvate + L-glutamate in the intracellular. 3-Phosphoserine:2-oxoglutarate aminotransferase (EC 2.6.1.52), encoded by Lacal_2394 or MetaCyc_GHSZ_2435_MONOMER.
- H2O + L-cystathionine dizwitterion ⇌ NH4(+) + 2-oxobutanoate + L-cysteine zwitterion in the intracellular. L-cystathionine cysteine-lyase (deaminating; 2-oxobutanoate-forming) (EC 4.4.1.1), encoded by MetaCyc_GHSZ_875_MONOMER.
- NH4(+) + hydrogen peroxide + methylglyoxal ⇌ ammonioacetone + H2O + dioxygen in the intracellular. aminoacetone:oxygen oxidoreductase(deaminating) (EC 1.4.3.21, 1.4.3.4), encoded by Lacal_2708.